One subsystem of BiGGr 562_17358, a genome-scale metabolic model of Escherichia coli (genome 562.17358): 19 reactions and 24 genes.
The model file names no subsystems; reactions are grouped by the subsystem or pathway that their identifiers have in BiGG, VMH, KEGG or MetaCyc, so a group may be only a fragment of its pathway.

1. succinyl-diaminopimelate desuccinylase, EC 3.5.1.18
   H2O + N-(3-carboxylatopropionyl)-LL-2,6-diaminopimelate(2-) -> (2S,6S)-2,6-diaminopimelic acid dizwitterion + succinate(2-)  (cytosol)
   Genes: EEFDBINF_03058

2. diaminopimelate epimerase, EC 5.1.1.7
   (2S,6S)-2,6-diaminopimelic acid dizwitterion <-> meso-2,6-diaminopimelic acid dizwitterion  (cytosol)
   Genes: EEFDBINF_04573

3. diaminopimelate decarboxylase, EC 4.1.1.20
   meso-2,6-diaminopimelic acid dizwitterion + hydron -> CO2 + L-lysinium(1+)  (cytosol)
   Genes: EEFDBINF_03446

4. lysine 2,3-aminomutase, EC 5.4.3.2
   L-lysinium(1+) <-> (3S)-3,6-diammoniohexanoate  (cytosol)
   Genes: EEFDBINF_05057

5. lysine decarboxylase, EC 4.1.1.18
   hydron + L-lysinium(1+) -> cadaverine(2+) + CO2  (cytosol)
   Genes: EEFDBINF_00183

6. homoserine kinase, EC 2.7.1.39
   ATP(4-) + L-homoserine -> ADP(3-) + hydron + O-phosphonato-L-homoserine(2-)  (cytosol)
   Genes: EEFDBINF_00002

7. aspartate kinase, EC 2.7.2.4
   L-aspartate(1-) + ATP(4-) <-> 4-phosphonato-L-aspartic acid(2-) + ADP(3-)  (cytosol)
   Genes: EEFDBINF_00001 or EEFDBINF_04714 or EEFDBINF_04865

8. aspartate-semialdehyde dehydrogenase, EC 1.2.1.11
   L-aspartic acid 4-semialdehyde + NADP(3-) + phosphate <-> 4-phosphonato-L-aspartic acid(2-) + hydron + NADPH(4-)  (cytosol)
   Genes: EEFDBINF_04148

9. dihydrodipicolinate reductase (NADPH), EC 1.3.1.26
   (S)-2,3-dihydrodipicolinate(2-) + hydron + NADPH(4-) -> NADP(3-) + (S)-2,3,4,5-tetrahydrodipicolinate(2-)  (cytosol)
   Genes: EEFDBINF_00027

10. homoserine dehydrogenase (NADPH), EC 1.1.1.3
   L-homoserine + NADP(3-) <-> L-aspartic acid 4-semialdehyde + hydron + NADPH(4-)  (cytosol)
   Genes: EEFDBINF_04714 or EEFDBINF_00001

11. dihydrodipicolinate synthase
   L-aspartic acid 4-semialdehyde + pyruvate -> (S)-2,3-dihydrodipicolinate(2-) + 2 H2O + hydron  (cytosol)
   Genes: EEFDBINF_03068

12. L-allo-threonine dehydrogenase, EC 1.1.1.381
   L-allothreonine zwitterion + NADP(3-) <-> L-2-amino-3-oxobutanoic acid + hydron + NADPH(4-)  (cytosol)
   Genes: EEFDBINF_01511

13. L-2-amino-3-oxobutanoate decarboxylation (spontaneous), EC 1.1.1.381
   L-2-amino-3-oxobutanoic acid + hydron -> ammonioacetone + CO2  (cytosol)
   Genes: none (spontaneous)

14. aminopropanol dehydrogenase reversible, EC 1.1.1.75, 2.3.1.37
   ammonioacetone + hydron + NADH(2-) <-> (2R)-2-hydroxypropylammonium + NAD(1-)  (cytosol)
   Genes: EEFDBINF_04720

15. tetrahydrodipicolinate succinylase, EC 2.3.1.117
   H2O + succinyl-CoA(5-) + (S)-2,3,4,5-tetrahydrodipicolinate(2-) -> coenzyme A(4-) + L-2-succinylamino-6-oxoheptanedioate(3-)  (cytosol)
   Genes: EEFDBINF_00162

16. succinyldiaminopimelate transaminase, EC 2.6.1.17
   2-oxoglutarate(2-) + N-(3-carboxylatopropionyl)-LL-2,6-diaminopimelate(2-) <-> L-glutamate(1-) + L-2-succinylamino-6-oxoheptanedioate(3-)  (cytosol)
   Genes: EEFDBINF_04073 or EEFDBINF_01737 or EEFDBINF_02077 or EEFDBINF_03255 or EEFDBINF_00968

17. phospho-L-threonine phosphatase (periplasmic), EC 3.1.3
   H2O + O-phosphonato-L-threonine(2-) -> phosphate + L-threonine zwitterion  (periplasm)
   Genes: EEFDBINF_04956 or EEFDBINF_00411

18. L-allo-Threonine Aldolase
   L-allothreonine zwitterion -> acetaldehyde + glycine  (cytosol)
   Genes: EEFDBINF_03144 or EEFDBINF_00931

19. Threonine aldolase, EC 4.1.2.48, 4.1.2.5
   L-threonine zwitterion -> acetaldehyde + glycine  (cytosol)
   Genes: EEFDBINF_03144 or EEFDBINF_00931

Subsystem: Threonine and Lysine Metabolism